One subsystem of AGORA2 Parabacteroides nov ERR1203954, a genome-scale metabolic model of Parabacteroides nov ERR1203954, version 2.01: 5 reactions and 5 genes.
Reactions are grouped by the subsystem they have in other AGORA2 strains.

- N(2)-acetyl-L-ornithine + H2O ⇌ Acetate + Ornithine in the cytoplasm. Acetylornithine deacetylase, reversible (EC 3.5.1.14, 3.5.1.16), encoded by ERR1203954.contigs.RAST.CDS.2906.
- Carbamoyl phosphate + Ornithine ⇌ L-citrulline + H+ + phosphate in the cytoplasm. ornithine carbamoyltransferase (EC 2.1.3.3), no gene assigned.
- 2-acetamido-5-oxopentanoate + NADP+ + phosphate ⇌ N-acetyl-L-gamma-glutamyl phosphate(3-) + H+ + NADPH in the cytoplasm. N-acetyl-g-glutamyl-phosphate reductase (EC 1.2.1.38), encoded by ERR1203954.contigs.RAST.CDS.1319.
- L-arginine + H2O → Ornithine + Urea in the cytoplasm. Arginase (EC 3.5.3.1), encoded by ERR1203954.contigs.RAST.CDS.362 or ERR1203954.contigs.RAST.CDS.361 or ERR1203954.contigs.RAST.CDS.1940.
- L-Glutamate 5-semialdehyde → 1-Pyrroline-5-carboxylate + H2O + H+ in the cytoplasm. L-Glutamate 5-Semialdehyde Dehydratase (Spontaneous), no gene assigned.

Subsystem: Urea cycle